Methionine Metabolism in Clostridium celatum DSM 1785
Subsystem of EMBL GEMs Clostridium celatum DSM 1785, a genome-scale metabolic model of Clostridium celatum DSM 1785. It holds 9 reactions and 7 genes.
The model file names no subsystems; reactions are grouped by the subsystem or pathway that their identifiers have in BiGG, VMH, KEGG or MetaCyc, so a group may be only a fragment of its pathway.

reaction | equation | compartment | EC | gene rule | PMID
HSERTA: Homoserine O trans acetylase | Acetyl-CoA + L-Homoserine <=> CoA + O Acetyl L homoserine | cytosol | 2.3.1.31 | WP_005215522.1 | -
AHSERL2: O acetylhomoserine  thiol  lyase | Hydrogen sulfide + O Acetyl L homoserine => Acetate + H+ + L-Homocysteine | cytosol | 2.5.1.49 | WP_005211079.1 | -
METS: Methionine synthase | 5-Methyltetrahydrofolate + L-Homocysteine => H+ + L-Methionine + 5,6,7,8-Tetrahydrofolate | cytosol | 2.1.1.13 | WP_005213902.1 or WP_040419622.1 | -
METAT: Methionine adenosyltransferase | ATP + H2O + L-Methionine => S-Adenosyl-L-methionine + Phosphate + Diphosphate | cytosol | 2.5.1.6 | WP_005216236.1 | -
CYTOM: Cytosine 5 methyltransferase | S-Adenosyl-L-methionine + Cytosine <=> S-Adenosyl-L-homocysteine + H+ + 5-Methylcytosine | cytosol | 2.1.1.37 | - | -
AHCYSNS: S-adenosylhomocysteine nucleosidase | S-Adenosyl-L-homocysteine + H2O => Adenine + S-Ribosyl-L-homocysteine | cytosol | 3.2.2.9 | WP_005210263.1 | -
RHCCE: S-ribosylhomocysteine cleavage enzyme | S-Ribosyl-L-homocysteine => 4,5-dihydroxy-2,3-pentanedione + L-Homocysteine | cytosol | 4.4.1.21 | WP_005213901.1 | -
DHPTDCs: 4,5-dihydroxy-2,3-pentanedione cyclization (spontaneous) | 4,5-dihydroxy-2,3-pentanedione => H2O + 4-hydroxy-5-methyl-3(2H)-furanone | cytosol | - | none (spontaneous) | -
HSST: Homoserine O-succinyltransferase | L-Homoserine + Succinyl-CoA => CoA + O-Succinyl-L-homoserine | cytosol | 2.3.1.46 | WP_005215522.1 | -